One subsystem of AGORA2 Escherichia coli KTE128, a genome-scale metabolic model of Escherichia coli KTE128, version 2.01: 24 reactions and 32 genes.

1. 1,4-beta-D-Glucan glucohydrolase, EC 3.2.1.21
   cellobiose + H2O → 2 D-glucose  (cytosol)
   Genes: WP_000871518.1

2. beta-glucosidase (methyl-alpha-D-glucoside), EC 3.2.1.21
   H2O + alpha-Methyl-D-glucoside ⇌ D-glucose + methanol  (cytosol)
   Genes: WP_000871518.1

3. beta-glucosidase, EC 3.2.1.21
   H2O + beta-Methylglucoside ⇌ D-glucose + methanol  (cytosol)
   Genes: WP_000871518.1

4. Sucrose:sucrose 1F-beta-D-fructosyltransferase
   2 Sucrose ⇌ 1F-beta-D-Fructosylsucrose + D-glucose  (cytosol)
   Genes: WP_001305916.1 or WIQ_RS18250

5. beta-glucoside kinase, cellobiose kinase
   ATP + cellobiose → 6-Phospho-beta-D-glucosyl-(1,4)-D-glucose + ADP + H+  (cytosol)
   Genes: WP_001116587.1 or WIQ_RS17455

6. glycogen synthase (ADPGlc), EC 2.4.1.21
   ADP alpha-D-glucoside(2-) → ADP + Glycogen + H+  (cytosol)
   Genes: WIQ_RS05975

7. glycogen phosphorylase
   Glycogen + phosphate → D-Glucose 1-phosphate  (cytosol)
   Genes: (WIQ_RS06060 or WP_000081886.1) or (WIQ_RS05980 or WP_000993442.1)

8. 3 phospho D glyceroyl phosphate alpha D glucose 1 phosphate 6 phosphotransferase
   3-Phospho-D-glyceroyl phosphate + D-Glucose 1-phosphate ⇌ 3-Phospho-D-glycerate + Alpha-D-Glucose 1,6-bisphosphate  (cytosol)
   Genes: WIQ_RS03145

9. Maltodextrin phosphorylase (maltopentaose), EC 2.4.1.1
   maltopentaose + phosphate ⇌ D-Glucose 1-phosphate + Maltotetraose  (cytosol)
   Genes: WIQ_RS06060 or WP_000081886.1

10. Maltodextrin phosphorylase (maltohexaose), EC 2.4.1.1
   Maltohexaose + phosphate ⇌ D-Glucose 1-phosphate + maltopentaose  (cytosol)
   Genes: WIQ_RS06060 or WP_000081886.1

11. Maltodextrin phosphorylase (maltoheptaose), EC 2.4.1.1
   maltoheptaose + phosphate ⇌ D-Glucose 1-phosphate + Maltohexaose  (cytosol)
   Genes: WIQ_RS06060 or WP_000081886.1

12. Amylomaltase (maltohexaose), EC 2.4.1.25
   Maltose + Maltohexaose → D-glucose + maltoheptaose  (cytosol)
   Genes: WIQ_RS06065

13. Amylomaltase (maltopentaose), EC 2.4.1.25
   Maltose + maltopentaose → D-glucose + Maltohexaose  (cytosol)
   Genes: WIQ_RS06065

14. Amylomaltase (maltotetraose), EC 2.4.1.25
   Maltose + Maltotetraose → D-glucose + maltopentaose  (cytosol)
   Genes: WIQ_RS06065

15. maltose-6-phosphate hydrolase, EC 3.2.1.122
   H2O + Maltose 6-phosphate → D-Glucose 6-phosphate + D-glucose  (cytosol)
   Genes: WIQ_RS04435

16. alpha,alpha-trehalose-phosphate synthase (UDP-forming), EC 2.4.1.15
   D-Glucose 6-phosphate + UDPglucose → H+ + alpha,alpha-Trehalose 6-phosphate + UDP  (cytosol)
   Genes: WIQ_RS13565

17. trehalose-6-phosphate hydrolase, EC 3.2.1.93
   H2O + alpha,alpha-Trehalose 6-phosphate → D-Glucose 6-phosphate + D-glucose  (cytosol)
   Genes: WIQ_RS01560

18. trehalose-phosphatase, EC 3.1.3.12
   H2O + alpha,alpha-Trehalose 6-phosphate → phosphate + Trehalose  (cytosol)
   Genes: WIQ_RS13560

19. maltose trehalose isomerase, EC 5.4.99.16
   Trehalose ⇌ Maltose  (cytosol)
   Genes: WIQ_RS08505 or WP_000073260.1

20. Amylomaltase (maltotriose), EC 2.4.1.25
   Maltose + maltotriose → D-glucose + Maltotetraose  (cytosol)
   Genes: WIQ_RS06065

21. Alpha-Glucosidase, EC 3.2.1.20
   H2O + Maltose → 2 D-glucose  (cytosol)
   Genes: (WP_000695439.1 or WP_000380857.1 or WP_000854251.1 or WIQ_RS18830) or WIQ_RS21035

22. maltose O-acetyltransferase, EC 2.3.1.79
   Acetyl-CoA + Maltose ⇌ Acetyl-maltose + CoA  (cytosol)
   Genes: WP_000102559.1 or WIQ_RS20750

23. Alpha, Alpha-Trehalase, EC 3.2.1.28
   H2O + Trehalose → 2 D-glucose  (cytosol)
   Genes: (WIQ_RS16725 or WP_000934216.1 or WP_000841738.1) or WIQ_RS05325 or (WP_000945937.1 or WIQ_RS14945)

24. UDPglucose Pyrophosphohydrolase, EC 3.6.1.45, 3.6.1.8, 3.6.1.9
   H2O + UDPglucose → D-Glucose 1-phosphate + 2 H+ + UMP  (cytosol)
   Genes: WIQ_RS20645

Genes: WIQ_RS06065, WP_000871518.1, WP_001116587.1, WIQ_RS17455, WIQ_RS03145, WIQ_RS06060, WP_000081886.1, WIQ_RS05980, WP_000993442.1, WIQ_RS05975, WP_000695439.1, WP_000380857.1, WP_000854251.1, WIQ_RS18830, WIQ_RS21035, WIQ_RS04435, WP_000102559.1, WIQ_RS20750, WIQ_RS08505, WP_000073260.1, WP_001305916.1, WIQ_RS18250, WIQ_RS01560, WIQ_RS13560, WIQ_RS13565, WIQ_RS16725, WP_000934216.1, WP_000841738.1, WIQ_RS05325, WP_000945937.1, WIQ_RS14945, WIQ_RS20645

Subsystem: Starch and sucrose metabolism